Phenylalanine, tyrosine and tryptophan biosynthesis in an organism or community that the file does not name
Subsystem of SRR9220675.asm1 (Gibbons-Lab/2021_microbiome_course_data), a genome-scale metabolic model of an organism or community that the file does not name. It holds 3 reactions and 2 genes.
The model file names no subsystems; reactions are grouped by the subsystem or pathway that their identifiers have in BiGG, VMH, KEGG or MetaCyc, so a group may be only a fragment of its pathway.

1. ARNO
   L-Arogenate + NAD+ → CO2 + H+ + NADH + L-Tyrosine  (cytosol)
   Genes: k141_68_10

2. L-Arogenate hydro-lyase (AROH), EC 4.2.1.51, 4.2.1.91
   L-Arogenate → CO2 + H2O + L-Phenylalanine  (cytosol)
   Genes: k141_68_6

3. Anthranilate synthase 2 (ANS2), EC 4.1.3.27
   Chorismate + Ammonium → Anthranilate + H2O + H+ + Pyruvate  (cytosol)

Genes: k141_68_10, k141_68_6